Lysine degradation in an organism or community that the file does not name
Subsystem of Pseudomonas_E_yamanorum_MAG_01_testmultiplegenomes (TheMEMOLab/SalmonMicrobialGenomeAtlas_SMGA), a genome-scale metabolic model of an organism or community that the file does not name. It holds 5 reactions and 4 genes.
The model file names no subsystems; reactions are grouped by the subsystem or pathway that their identifiers have in BiGG, VMH, KEGG or MetaCyc, so a group may be only a fragment of its pathway.

1. L lysine carboxy lyase cadaverine forming, EC 4.1.1.18
   H+ + L-Lysine => CO2 + 1,5-Diaminopentane  (cytosol)
   Genes: Pseudomonas_E_yamanorum_MAG_01__testmultiplegenomes.RAST.CDS.34

2. Butanoyl CoA acceptor 2 3 oxidoreductase, EC 1.3.1.44, 1.3.8.1
   H+ + NADH + Crotonoyl-CoA => NAD+ + Butanoyl-CoA  (cytosol)
   Genes: Pseudomonas_E_yamanorum_MAG_01__testmultiplegenomes.RAST.CDS.2847

3. L Pipecolate oxygen 1 6 oxidoreductase, EC 1.5.3.7
   O2 + L-pipecolic acid; piperidine-2-carboxylic acid => H+ + Hydrogen peroxide + 2,3,4,5-Tetrahydropyridine-2-carboxylate  (cytosol)
   Genes: Pseudomonas_E_yamanorum_MAG_01__testmultiplegenomes.RAST.CDS.1790

4. Acetyl CoA N6 hydroxy L lysine 6 acetyltransferase, EC 2.3.1.102
   Acetyl-CoA + N6-Hydroxy-L-lysine => CoA + N6-Acetyl-N6-hydroxylysine  (cytosol)
   Genes: Pseudomonas_E_yamanorum_MAG_01__testmultiplegenomes.RAST.CDS.2021

5. R04175
   6-Amino-2-oxohexanoate => H2O + H+ + Delta1-Piperideine-2-carboxylate  (cytosol)
   Genes: unknown gene